TCA cycle I (prokaryotic) in an organism or community that the file does not name
Subsystem of MGYG000316747.gff (ParkinsonLab/ChickenGIT_modeling), a genome-scale metabolic model of an organism or community that the file does not name. It holds 15 reactions and 3 genes.

- H2O + Acetyl-CoA + Oxaloacetate -> H+ + CoA + Citrate in the cytosol. acetyl-CoA:oxaloacetate C-acetyltransferase (thioester-hydrolysing) (EC 2.3.3.3, 2.3.3.16, 2.3.3.1, 4.1.3.7), encoded by MGYG000316747_14_4606_3302. KEGG R00351; MetaNetX MNXR96920.
- Citrate <-> Isocitrate in the cytosol. citrate hydroxymutase (EC 4.2.1.3, 4.2.1.4), encoded by MGYG000316747_53_937_3054. KEGG R01324; MetaNetX MNXR95384.
- NADP + Isocitrate -> CO2 + NADPH + 2-Oxoglutarate in the cytosol. Isocitrate:NADP+ oxidoreductase (decarboxylating) (EC 1.1.1.42), encoded by MGYG000316747_35_10281_11477. KEGG R00267; MetaNetX MNXR100781.
- NADP + Isocitrate <-> H+ + NADPH + Oxalosuccinate in the cytosol. Isocitrate:NADP+ oxidoreductase (decarboxylating) (EC 1.1.1.42), encoded by MGYG000316747_35_10281_11477. KEGG R01899; MetaNetX MNXR105340.
- H+ + Oxalosuccinate -> CO2 + 2-Oxoglutarate in the cytosol. oxalosuccinate carboxy-lyase (2-oxoglutarate-forming) (EC 1.1.1.42), encoded by MGYG000316747_35_10281_11477. KEGG R00268; MetaNetX MNXR105305.
- NADP + D-threo-Isocitric acid <-> H+ + NADPH + Oxalosuccinate in the cytosol. Isocitrate:NADP+ oxidoreductase (EC 1.1.1.42), encoded by MGYG000316747_35_10281_11477.
- NADP + D-erythro-Isocitric acid <-> H+ + NADPH + Oxalosuccinate in the cytosol. Isocitrate:NADP+ oxidoreductase (EC 1.1.1.42), encoded by MGYG000316747_35_10281_11477.
- Isocitrate <-> H2O + cis-Aconitate in the cytosol. isocitrate hydro-lyase (cis-aconitate-forming) (EC 4.2.1.3, 4.2.1.4), encoded by MGYG000316747_53_937_3054. KEGG R01900; MetaNetX MNXR95387.
- Citrate <-> H2O + cis-Aconitate in the cytosol. citrate hydro-lyase (cis-aconitate-forming) (EC 4.2.1.3, 4.2.1.4), encoded by MGYG000316747_53_937_3054. KEGG R01325; MetaNetX MNXR95386.
- D-threo-Isocitric acid <-> H2O + cis-Aconitate in the cytosol. isocitrate hydro-lyase (cis-aconitate-forming) (EC 4.2.1.3, 4.2.1.4), encoded by MGYG000316747_53_937_3054.
- D-erythro-Isocitric acid <-> H2O + cis-Aconitate in the cytosol. isocitrate hydro-lyase (cis-aconitate-forming) (EC 4.2.1.3, 4.2.1.4), encoded by MGYG000316747_53_937_3054.
- Citrate <-> D-threo-Isocitric acid in the cytosol. citrate hydroxymutase (EC 4.2.1.3, 4.2.1.4), encoded by MGYG000316747_53_937_3054.
- NADP + D-threo-Isocitric acid -> CO2 + NADPH + 2-Oxoglutarate in the cytosol. Isocitrate:NADP+ oxidoreductase (decarboxylating) (EC 1.1.1.42), encoded by MGYG000316747_35_10281_11477.
- Citrate <-> D-erythro-Isocitric acid in the cytosol. citrate hydroxymutase (EC 4.2.1.3, 4.2.1.4), encoded by MGYG000316747_53_937_3054.
- NADP + D-erythro-Isocitric acid -> CO2 + NADPH + 2-Oxoglutarate in the cytosol. Isocitrate:NADP+ oxidoreductase (decarboxylating) (EC 1.1.1.42), encoded by MGYG000316747_35_10281_11477.